One subsystem of L_gasseri (behzadk/ParaGEM), a genome-scale metabolic model of an organism or community that the file does not name: 4 reactions and 2 genes.
The model file names no subsystems; reactions are grouped by the subsystem or pathway that their identifiers have in BiGG, VMH, KEGG or MetaCyc, so a group may be only a fragment of its pathway.

- Reduced thioredoxin + L methionine R oxide -> H2O + L-Methionine + Oxidized thioredoxin in the cytosol. L methionine R oxide reductase  trdrd, encoded by ABJ60499_1.
- Hydrogen peroxide + L-Methionine -> H2O + L methionine R oxide in the cytosol. L methionine R oxide  H2O2, encoded by ABJ60499_1.
- Hydrogen peroxide + L-Methionine -> H2O + L Methionine S oxide in the cytosol. L methionine S oxide reductase  H2O2, encoded by ABJ60497_1.
- Reduced thioredoxin + L Methionine S oxide -> H2O + L-Methionine + Oxidized thioredoxin in the cytosol. L methionine S oxide reductase  trdrd (EC 1.8.4.13, 1.8.4.14), encoded by ABJ60497_1.

Genes: ABJ60499_1, ABJ60497_1

Subsystem: Amino acids and related molecules